A KEGG organism pathway
Organism: Micrococcus sp. HOU01 (Prokaryotes > Bacteria > Actinomycetota > Micrococcus)
Derived from the reference map by orthology, which does not show that the pathway is active here.
Only part of this genome's gene assignments is listed here.

## Reactions
* 1-Hydroxymethylnaphthalene => 1-Naphthaldehyde. 1-Hydroxymethylnaphthalene + NAD+ <=> 1-Naphthaldehyde + NADH + H+ (R06917, EC 1.1.1.1). Catalysed by alcohol dehydrogenase, propanol-preferring: adhP (SOY78_01890).
* (2-Naphthyl)methanol => 2-Naphthaldehyde. (2-Naphthyl)methanol + NAD+ <=> 2-Naphthaldehyde + NADH + H+ (R06927, EC 1.1.1.1). Catalysed by alcohol dehydrogenase, propanol-preferring: adhP.

This pathway is Naphthalene degradation - Micrococcus sp. HOU01.
KEGG pathway micu00626
Class: Metabolism > Xenobiotics biodegradation and metabolism
